# De Novo Triacylglycerol Biosynthesis TG(a-21:0/12:0/i-21:0) (SMP0037920, PW038824)

Organism: Homo sapiens
Category: Metabolic

## Description
A triglyceride (TG, triacylglycerol, TAG, or triacylglyceride) is an ester derived from glycerol and three fatty acids. Triglycerides are the main constituents of body fat in humans and other animals, as well as vegetable fat. They are also present in the blood to enable the bidirectional transference of adipose fat and blood glucose from the liver, and are a major component of human skin oils. (Wikipedia) De novo biosynthesis of triglycerides is also known as the phosphatidic acid pathway, and it is mainly associated with the liver and adipose tissue. All membrane-localized enzymes are coloured dark green in the image. First, dihydroxyacetone phosphate (or glycerone phosphate) from glycolysis is used by the cytosolic enzyme glycerol-3-phosphate dehydrogenase [NAD(+)] to synthesize sn-glycerol 3-phosphate. Second, the mitochondrial outer membrane enzyme glycerol-3-phosphate acyltransferase esterifies an acyl-group to the sn-1 position of sn-glycerol 3-phosphate to form 1-acyl-sn-glycerol 3-phosphate (lysophosphatidic acid or LPA). The next three steps are localized to the endoplasmic reticulum membrane. The enzyme 1-acyl-sn-glycerol-3-phosphate acyltransferase converts LPA into phosphatidic acid (1,2-diacyl-sn-glycerol 3-phosphate) by esterifying an acyl-group to the sn-2 position of the glycerol backbone. Next, magnesium-dependent phosphatidate phosphatase catalyzes the conversion of phosphatidic acid into diacylglycerol. Last, the enzyme diacylglycerol O-acyltransferase synthesizes triacylglycerol from diacylglycerol and a fatty acyl-CoA.

## Reactions
1. NADH + Dihydroxyacetone phosphate + Hydrogen Ion => NAD + Glycerol 3-phosphate; catalysed by Glycerol-3-phosphate dehydrogenase [NAD(+)], cytoplasmic (GPD1)
2. Anteisoheneicosanoyl-CoA + Glycerol 3-phosphate => Coenzyme A + LPA(a-21:0/0:0); catalysed by Glycerol-3-phosphate acyltransferase 1, mitochondrial (GPAM)
3. Lauroyl-CoA + LPA(a-21:0/0:0) => Coenzyme A + PA(a-21:0/12:0); catalysed by 1-acyl-sn-glycerol-3-phosphate acyltransferase alpha (AGPAT1)
4. PA(a-21:0/12:0) + Water => DG(a-21:0/12:0/0:0) + Phosphate; catalysed by Phosphatidate phosphatase LPIN1 (LPIN1)
5. DG(a-21:0/12:0/0:0) + Isoheneicosanoyl-CoA => Coenzyme A + TG(a-21:0/12:0/i-21:0); catalysed by Diacylglycerol O-acyltransferase 1 (DGAT1)

## Linked pathways
Glycolysis via Dihydroxyacetone phosphate

## Proteins
Glycerol-3-phosphate acyltransferase 1, mitochondrial (GPAM, Q9HCL2); Glycerol-3-phosphate dehydrogenase [NAD(+)], cytoplasmic (GPD1, P21695); 1-acyl-sn-glycerol-3-phosphate acyltransferase alpha (AGPAT1, Q99943); Diacylglycerol O-acyltransferase 1 (DGAT1, O75907); Phosphatidate phosphatase LPIN1 (LPIN1, Q14693)

## Metabolites
Anteisoheneicosanoyl-CoA; Coenzyme A; DG(a-21:0/12:0/0:0); Dihydroxyacetone phosphate; Glycerol 3-phosphate; Hydrogen Ion; Isoheneicosanoyl-CoA; LPA(a-21:0/0:0); Lauroyl-CoA; NAD; NADH; PA(a-21:0/12:0); Phosphate; TG(a-21:0/12:0/i-21:0); Water

## References
PMID 18238778, PMID 21873652, PMID 16214399, PMID 8944226, PMID 24549054, PMID 7772607, PMID 14702039, PMID 17974005